# 2-Oxocarboxylic acid metabolism - Brevibacillus parabrevis
KEGG pathway bpab01210
Organism: Brevibacillus parabrevis (Prokaryotes > Bacteria > Bacilli > Brevibacillus)
Derived from the reference map by orthology, which does not show that the pathway is active here.
Class: Pathway map

[Valine/isoleucine biosynthesis, pyruvate => valine / 2-oxobutanoate => isoleucine (module M00019, complete in this genome)]
1. Pyruvate => (S)-2-Acetolactate. (S)-2-Acetolactate + CO2 <=> 2 Pyruvate (R00226, EC 2.2.1.6). Catalysed by acetolactate synthase I/II/III large subunit: ilvB (PSE45_08055); acetolactate synthase I/III small subunit: ilvN (PSE45_08060).
2. (S)-2-Acetolactate <=> 3-Hydroxy-3-methyl-2-oxobutanoic acid (R05071, EC 1.1.1.86). Catalysed by ketol-acid reductoisomerase: ilvC (PSE45_08065).
3. 3-Hydroxy-3-methyl-2-oxobutanoic acid => (R)-2,3-Dihydroxy-3-methylbutanoate. (R)-2,3-Dihydroxy-3-methylbutanoate + NADP+ <=> 3-Hydroxy-3-methyl-2-oxobutanoic acid + NADPH + H+ (R04440, EC 1.1.1.86). Catalysed by ketol-acid reductoisomerase: ilvC.
* Alternative to steps 2-3: (S)-2-Acetolactate => (R)-2,3-Dihydroxy-3-methylbutanoate. (R)-2,3-Dihydroxy-3-methylbutanoate + NADP+ <=> (S)-2-Acetolactate + NADPH + H+ (R04439, EC 1.1.1.86). Catalysed by ketol-acid reductoisomerase: ilvC.
4. (R)-2,3-Dihydroxy-3-methylbutanoate => 3-Methyl-2-oxobutanoic acid. (R)-2,3-Dihydroxy-3-methylbutanoate <=> 3-Methyl-2-oxobutanoic acid + H2O (R04441, EC 4.2.1.9). Catalysed by dihydroxy-acid dehydratase: ilvD (PSE45_20060).
5. 3-Methyl-2-oxobutanoic acid <=> L-Valine. L-Valine + 2-Oxoglutarate <=> 3-Methyl-2-oxobutanoic acid + L-Glutamate (R01214, EC 2.6.1.42). Catalysed by branched-chain amino acid aminotransferase: PSE45_07895.
6. New starting compound: 2-Oxobutanoate => (S)-2-Aceto-2-hydroxybutanoate. Pyruvate + 2-Oxobutanoate <=> (S)-2-Aceto-2-hydroxybutanoate + CO2 (R08648, EC 2.2.1.6). Catalysed by acetolactate synthase I/II/III large subunit: ilvB; acetolactate synthase I/III small subunit: ilvN.
7. (S)-2-Aceto-2-hydroxybutanoate <=> (R)-3-Hydroxy-3-methyl-2-oxopentanoate (R05069, EC 1.1.1.86). Catalysed by ketol-acid reductoisomerase: ilvC.
8. (R)-3-Hydroxy-3-methyl-2-oxopentanoate => (R)-2,3-Dihydroxy-3-methylpentanoate. (R)-2,3-Dihydroxy-3-methylpentanoate + NADP+ <=> (R)-3-Hydroxy-3-methyl-2-oxopentanoate + NADPH + H+ (R05068, EC 1.1.1.86). Catalysed by ketol-acid reductoisomerase: ilvC.
9. (R)-2,3-Dihydroxy-3-methylpentanoate => (S)-3-Methyl-2-oxopentanoic acid. (R)-2,3-Dihydroxy-3-methylpentanoate <=> (S)-3-Methyl-2-oxopentanoic acid + H2O (R05070, EC 4.2.1.9). Catalysed by dihydroxy-acid dehydratase: ilvD.
10. (S)-3-Methyl-2-oxopentanoic acid <=> L-Isoleucine. L-Isoleucine + 2-Oxoglutarate <=> (S)-3-Methyl-2-oxopentanoic acid + L-Glutamate (R02199, EC 2.6.1.42). Catalysed by branched-chain amino acid aminotransferase: PSE45_07895.

[Citrate cycle, first carbon oxidation, oxaloacetate => 2-oxoglutarate (module M00010, complete in this genome)]
1. Oxaloacetate + Acetyl-CoA => Citrate. Citrate + CoA <=> Acetyl-CoA + H2O + Oxaloacetate (R00351, EC 2.3.3.1, 2.3.3.5). Catalysed by citrate synthase: PSE45_02580, citZ (PSE45_06805), mmgD (PSE45_27430).
2. Citrate => Isocitrate. Citrate <=> cis-Aconitate + H2O (R01325, EC 4.2.1.3). Catalysed by aconitate hydratase: acnA (PSE45_19720). Then: Isocitrate <=> cis-Aconitate + H2O (R01900, EC 4.2.1.3). Catalysed by aconitate hydratase: acnA. Alternatively: Citrate <=> Isocitrate (R01324, EC 4.2.1.3). Catalysed by aconitate hydratase: acnA.
3. Isocitrate => 2-Oxoglutarate. Isocitrate + NADP+ <=> Oxalosuccinate + NADPH + H+ (R01899, EC 1.1.1.42). Catalysed by isocitrate dehydrogenase: icd (PSE45_06810). Then: Oxalosuccinate <=> 2-Oxoglutarate + CO2 (R00268, EC 1.1.1.42). Catalysed by isocitrate dehydrogenase: icd. Alternatively: Isocitrate + NADP+ <=> 2-Oxoglutarate + CO2 + NADPH + H+ (R00267, EC 1.1.1.42). Catalysed by isocitrate dehydrogenase: icd.

[Ornithine biosynthesis, glutamate => ornithine (module M00028, complete in this genome)]
1. L-Glutamate => N-Acetyl-L-glutamate. Acetyl-CoA + L-Glutamate <=> CoA + N-Acetyl-L-glutamate (R00259, EC 2.3.1.1). Catalysed by amino-acid N-acetyltransferase: PSE45_20440.
2. N-Acetyl-L-glutamate => N-Acetyl-L-glutamate 5-phosphate. ATP + N-Acetyl-L-glutamate <=> ADP + N-Acetyl-L-glutamate 5-phosphate (R02649, EC 2.7.2.8). Catalysed by acetylglutamate kinase: argB (PSE45_25410).
3. N-Acetyl-L-glutamate 5-phosphate => N-Acetyl-L-glutamate 5-semialdehyde. N-Acetyl-L-glutamate 5-semialdehyde + Orthophosphate + NADP+ <=> N-Acetyl-L-glutamate 5-phosphate + NADPH + H+ (R03443, EC 1.2.1.38). Catalysed by N-acetyl-gamma-glutamyl-phosphate reductase: argC (PSE45_25415).
4. N-Acetyl-L-glutamate 5-semialdehyde => N-Acetylornithine. N-Acetylornithine + 2-Oxoglutarate <=> N-Acetyl-L-glutamate 5-semialdehyde + L-Glutamate (R02283, EC 2.6.1.11). Catalysed by acetylornithine/N-succinyldiaminopimelate aminotransferase: PSE45_18030, PSE45_25405.
5. N-Acetylornithine => L-Ornithine. N-Acetylornithine + H2O <=> Acetate + L-Ornithine (R00669, EC 3.5.1.16). Catalysed by acetylornithine deacetylase: PSE45_10330, PSE45_19845.

[Leucine biosynthesis, 2-oxoisovalerate => 2-oxoisocaproate (module M00432, complete in this genome)]
1. 3-Methyl-2-oxobutanoic acid + Acetyl-CoA => alpha-Isopropylmalate. alpha-Isopropylmalate + CoA <=> Acetyl-CoA + 3-Methyl-2-oxobutanoic acid + H2O (R01213, EC 2.3.3.13). Catalysed by 2-isopropylmalate synthase: PSE45_07240, PSE45_08070, cimA (PSE45_20485).
2. alpha-Isopropylmalate => (2R,3S)-3-Isopropylmalate. alpha-Isopropylmalate <=> 2-Isopropylmaleate + H2O (R03968, EC 4.2.1.33). Catalysed by 3-isopropylmalate/(R)-2-methylmalate dehydratase large subunit: leuC (PSE45_12560); 3-isopropylmalate/(R)-2-methylmalate dehydratase small subunit: leuD (PSE45_12555). Then: (2R,3S)-3-Isopropylmalate <=> 2-Isopropylmaleate + H2O (R04001, EC 4.2.1.33). Catalysed by 3-isopropylmalate/(R)-2-methylmalate dehydratase large subunit: leuC; 3-isopropylmalate/(R)-2-methylmalate dehydratase small subunit: leuD.
3. (2R,3S)-3-Isopropylmalate => 4-Methyl-2-oxopentanoate. (2R,3S)-3-Isopropylmalate + NAD+ <=> (2S)-2-Isopropyl-3-oxosuccinate + NADH + H+ (R04426, EC 1.1.1.85). Catalysed by 3-isopropylmalate dehydrogenase: leuB (PSE45_08075). Then: 4-Methyl-2-oxopentanoate + CO2 <=> (2S)-2-Isopropyl-3-oxosuccinate (R01652). Non-enzymatic.

[Isoleucine biosynthesis, pyruvate => 2-oxobutanoate (module M00535, partly present)]
1. Pyruvate => (R)-2-Methylmalate. Reaction R07399. No gene is listed for this step.
2. (R)-2-Methylmalate => 2-Methylmaleate. (R)-2-Methylmalate <=> 2-Methylmaleate + H2O (R03896, EC 4.2.1.35). Catalysed by 3-isopropylmalate/(R)-2-methylmalate dehydratase large subunit: leuC; 3-isopropylmalate/(R)-2-methylmalate dehydratase small subunit: leuD.
3. 2-Methylmaleate => D-erythro-3-Methylmalate. 2-Methylmaleate + H2O <=> D-erythro-3-Methylmalate (R03898, EC 4.2.1.35). Catalysed by 3-isopropylmalate/(R)-2-methylmalate dehydratase large subunit: leuC; 3-isopropylmalate/(R)-2-methylmalate dehydratase small subunit: leuD.
4. D-erythro-3-Methylmalate => 2-Oxobutanoate. 2-Oxobutanoate + CO2 + NADH + H+ <=> D-erythro-3-Methylmalate + NAD+ (R00994, EC 1.1.1.85). Catalysed by 3-isopropylmalate dehydrogenase: leuB.

[Further reactions]
* L-Aspartate => 4-Phospho-L-aspartate. ATP + L-Aspartate <=> ADP + 4-Phospho-L-aspartate (R00480, EC 2.7.2.4). Catalysed by aspartate kinase: PSE45_08405, dapG (PSE45_16130), PSE45_23030.
* 4-Phospho-L-aspartate => L-Aspartate 4-semialdehyde. L-Aspartate 4-semialdehyde + Orthophosphate + NADP+ <=> 4-Phospho-L-aspartate + NADPH + H+ (R02291, EC 1.2.1.11). Catalysed by aspartate-semialdehyde dehydrogenase: PSE45_16135.
* 2-Oxoglutarate => Succinyl-CoA. 2 Reduced ferredoxin + Succinyl-CoA + CO2 + 2 H+ <=> 2 Oxidized ferredoxin + 2-Oxoglutarate + CoA (R01197, EC 1.2.7.11, 1.2.7.3). Catalysed by 2-oxoglutarate/2-oxoacid ferredoxin oxidoreductase subunit alpha: PSE45_15985; 2-oxoglutarate/2-oxoacid ferredoxin oxidoreductase subunit beta: PSE45_15980.
* 2-Oxoglutarate => Succinyl-CoA. 2-Oxoglutarate + CoA + NAD+ <=> Succinyl-CoA + CO2 + NADH + H+ (R08549, EC 1.2.1.105). Catalysed by dihydrolipoyl dehydrogenase: lpdA (PSE45_07365), lpdA (PSE45_11710), lpdA (PSE45_14865), lpdA (PSE45_15610), lpdA (PSE45_27530).
* 2-Oxoadipate => Glutaryl-CoA. 2-Oxoadipate + CoA + NAD+ <=> Glutaryl-CoA + CO2 + NADH + H+ (R01933, EC 1.2.1.-). Catalysed by dihydrolipoyl dehydrogenase: lpdA.
* 2-Oxoadipate <=> L-2-Aminoadipate. L-2-Aminoadipate + 2-Oxoglutarate <=> 2-Oxoadipate + L-Glutamate (R01939, EC 2.6.1.39). Catalysed by 2-aminoadipate transaminase: PSE45_19630.
* Pyruvate => Acetyl-CoA. Pyruvate + CoA + NAD+ <=> Acetyl-CoA + CO2 + NADH + H+ (R00209, EC 1.2.1.104). Catalysed by pyruvate dehydrogenase E1 component subunit alpha: pdhA (PSE45_15625); pyruvate dehydrogenase E1 component subunit beta: PSE45_15620; dihydrolipoyl dehydrogenase: lpdA; pyruvate dehydrogenase E2 component (dihydrolipoyllysine-residue acetyltransferase): PSE45_14870, PSE45_15615, PSE45_27535.
* Pyruvate => Acetyl-CoA. 2 Reduced ferredoxin + Acetyl-CoA + CO2 + 2 H+ <=> 2 Oxidized ferredoxin + Pyruvate + CoA (R01196, EC 1.2.7.11). Catalysed by 2-oxoglutarate/2-oxoacid ferredoxin oxidoreductase subunit alpha: PSE45_15985; 2-oxoglutarate/2-oxoacid ferredoxin oxidoreductase subunit beta: PSE45_15980.
* 3-Methyl-2-oxobutanoic acid => 2-Methylpropanoyl-CoA. 3-Methyl-2-oxobutanoic acid + CoA + NAD+ <=> 2-Methylpropanoyl-CoA + CO2 + NADH + H+ (R01210, EC 1.2.1.25). Catalysed by 2-oxoisovalerate dehydrogenase E1 component subunit alpha: PSE45_11715, pdhA (PSE45_14880); 2-oxoisovalerate dehydrogenase E1 component subunit beta: PSE45_11720, PSE45_14875; dihydrolipoyl dehydrogenase: lpdA; 2-oxoisovalerate dehydrogenase E2 component (dihydrolipoyl transacylase): PSE45_11725.
* 2-Oxobutanoate <=> (S)-2-Aminobutanoate. (S)-2-Aminobutanoate + 2-Oxoglutarate <=> 2-Oxobutanoate + L-Glutamate (R10991, EC 2.6.1.42). Catalysed by branched-chain amino acid aminotransferase: PSE45_07895.
* (S)-3-Methyl-2-oxopentanoic acid => (S)-2-Methylbutanoyl-CoA. (S)-3-Methyl-2-oxopentanoic acid + CoA + NAD+ <=> (S)-2-Methylbutanoyl-CoA + CO2 + NADH + H+ (R03171, EC 1.2.1.25). Catalysed by 2-oxoisovalerate dehydrogenase E1 component subunit alpha: PSE45_11715, pdhA; 2-oxoisovalerate dehydrogenase E1 component subunit beta: PSE45_11720, PSE45_14875; dihydrolipoyl dehydrogenase: lpdA; 2-oxoisovalerate dehydrogenase E2 component (dihydrolipoyl transacylase): PSE45_11725.
* alpha-Isopropylmalate => (2R,3S)-3-Isopropylmalate. (2R,3S)-3-Isopropylmalate <=> alpha-Isopropylmalate (R10170, EC 4.2.1.33). Catalysed by 3-isopropylmalate/(R)-2-methylmalate dehydratase large subunit: leuC; 3-isopropylmalate/(R)-2-methylmalate dehydratase small subunit: leuD.
* (2R,3S)-3-Isopropylmalate => 4-Methyl-2-oxopentanoate. (2R,3S)-3-Isopropylmalate + NAD+ <=> 4-Methyl-2-oxopentanoate + CO2 + NADH + H+ (R10052, EC 1.1.1.85). Catalysed by 3-isopropylmalate dehydrogenase: leuB.
* 4-Methyl-2-oxopentanoate <=> L-Leucine. L-Leucine + 2-Oxoglutarate <=> 4-Methyl-2-oxopentanoate + L-Glutamate (R01090, EC 2.6.1.42). Catalysed by branched-chain amino acid aminotransferase: PSE45_07895.
* 4-Methyl-2-oxopentanoate => 3-Methylbutanoyl-CoA. 4-Methyl-2-oxopentanoate + CoA + NAD+ <=> 3-Methylbutanoyl-CoA + CO2 + NADH + H+ (R01651, EC 1.2.1.25). Catalysed by 2-oxoisovalerate dehydrogenase E1 component subunit alpha: PSE45_11715, pdhA; 2-oxoisovalerate dehydrogenase E1 component subunit beta: PSE45_11720, PSE45_14875; dihydrolipoyl dehydrogenase: lpdA; 2-oxoisovalerate dehydrogenase E2 component (dihydrolipoyl transacylase): PSE45_11725.
* L-Alanine <=> Pyruvate. L-Alanine + Glyoxylate <=> Pyruvate + Glycine (R00369, EC 2.6.1.-). Catalysed by 2-aminoadipate transaminase: PSE45_19630.
* 2-(2'-Methylthio)ethylmalic acid <=> 3-(2'-Methylthio)ethylmalic acid (R08620, EC 4.2.1.170). Catalysed by 3-isopropylmalate/(R)-2-methylmalate dehydratase large subunit: leuC.
* Links 2-Oxo-5-methylthiopentanoic acid and Homomethionine. 2-Oxo-5-methylthiopentanoic acid + L-Amino acid <=> Homomethionine + 2-Oxo acid (R08622, EC 2.6.1.-). Catalysed by branched-chain amino acid aminotransferase: PSE45_07895.
* 2-(3'-Methylthio)propylmalic acid <=> 3-(3'-Methylthio)propylmalic acid (R08624, EC 4.2.1.170). Catalysed by 3-isopropylmalate/(R)-2-methylmalate dehydratase large subunit: leuC.
* Links 2-Oxo-6-methylthiohexanoic acid and Dihomomethionine. 2-Oxo-6-methylthiohexanoic acid + L-Amino acid <=> Dihomomethionine + 2-Oxo acid (R08626, EC 2.6.1.-). Catalysed by branched-chain amino acid aminotransferase: PSE45_07895.
* 2-(4'-Methylthio)butylmalic acid <=> 3-(4'-Methylthio)butylmalic acid (R08628, EC 4.2.1.170). Catalysed by 3-isopropylmalate/(R)-2-methylmalate dehydratase large subunit: leuC.
* 2-(5'-Methylthio)pentylmalic acid <=> 3-(5'-Methylthio)pentylmalic acid (R08634, EC 4.2.1.170). Catalysed by 3-isopropylmalate/(R)-2-methylmalate dehydratase large subunit: leuC.
* 2-(6'-Methylthio)hexylmalic acid <=> 3-(6'-Methylthio)hexylmalic acid (R08641, EC 4.2.1.170). Catalysed by 3-isopropylmalate/(R)-2-methylmalate dehydratase large subunit: leuC.
* 2-(7'-Methylthio)heptylmalic acid <=> 3-(7'-Methylthio)heptylmalic acid (R08645, EC 4.2.1.170). Catalysed by 3-isopropylmalate/(R)-2-methylmalate dehydratase large subunit: leuC.

[Modules complete in this genome]
* Valine/isoleucine biosynthesis, pyruvate => valine / 2-oxobutanoate => isoleucine (M00019)
* Ornithine biosynthesis, glutamate => ornithine (M00028)
* Citrate cycle, first carbon oxidation, oxaloacetate => 2-oxoglutarate (M00010)
* Citrate cycle, second carbon oxidation, 2-oxoglutarate => oxaloacetate (M00011)
* Leucine biosynthesis, 2-oxoisovalerate => 2-oxoisocaproate (M00432)
* Pyruvate oxidation, pyruvate => acetyl-CoA (M00307)
